# Glycerophospholipid metabolism - Corynebacterium diphtheriae HC01
KEGG pathway cdt00564
Organism: Corynebacterium diphtheriae HC01 (Prokaryotes > Bacteria > Actinomycetota > Corynebacterium)
The steps and any description are KEGG's general ones. This genome's genes are matched to them by orthology.
Class: Metabolism > Lipid metabolism

[Reactions]
Phosphatidate => CDP-diacylglycerol. CTP + Phosphatidate <=> Diphosphate + CDP-diacylglycerol (R01799, EC 2.7.7.41). Catalysed by phosphatidate cytidylyltransferase: cdsA (CDHC01_1448).
sn-Glycero-3-phosphocholine => sn-Glycerol 3-phosphate + Choline. sn-Glycero-3-phosphocholine + H2O <=> Choline + sn-Glycerol 3-phosphate (R01030, EC 3.1.4.46). Catalysed by glycerophosphoryl diester phosphodiesterase: glpQ (CDHC01_2144).
sn-Glycerol 3-phosphate <=> Glycerone phosphate. sn-Glycerol 3-phosphate + NAD+ <=> Glycerone phosphate + NADH + H+ (R00842, EC 1.1.1.94). Catalysed by glycerol-3-phosphate dehydrogenase (NAD(P)+): gpsA (CDHC01_1041).
1-Acyl-sn-glycerol 3-phosphate => Phosphatidate. Phosphatidate + CoA <=> 1-Acyl-sn-glycerol 3-phosphate + Acyl-CoA (R02241, EC 2.3.1.51). Catalysed by 1-acyl-sn-glycerol-3-phosphate acyltransferase: plsC (CDHC01_1555).
sn-Glycerol 3-phosphate <=> Glycerone phosphate. sn-Glycerol 3-phosphate + NADP+ <=> Glycerone phosphate + NADPH + H+ (R00844, EC 1.1.1.94). Catalysed by glycerol-3-phosphate dehydrogenase (NAD(P)+): gpsA.
sn-Glycerol 3-phosphate <=> Glycerone phosphate. sn-Glycerol 3-phosphate + FAD <=> Glycerone phosphate + FADH2 (R00848, EC 1.1.5.3). Catalysed by glycerol-3-phosphate dehydrogenase: glpD (CDHC01_2127).
sn-Glycero-3-phosphoethanolamine => Ethanolamine + sn-Glycerol 3-phosphate. sn-Glycero-3-phosphoethanolamine + H2O <=> Ethanolamine + sn-Glycerol 3-phosphate (R01470, EC 3.1.4.46). Catalysed by glycerophosphoryl diester phosphodiesterase: glpQ.
CDP-diacylglycerol => Phosphatidylglycerophosphate. CDP-diacylglycerol + sn-Glycerol 3-phosphate <=> CMP + Phosphatidylglycerophosphate (R01801, EC 2.7.8.5). Catalysed by CDP-diacylglycerol---glycerol-3-phosphate 3-phosphatidyltransferase: pgsA2 (CDHC01_1403).
Phosphatidylglycerol => Cardiolipin. 2 Phosphatidylglycerol <=> Cardiolipin + Glycerol (R07390, EC 2.7.8.-). Catalysed by cardiolipin synthase A/B: cls (CDHC01_1943).
